AGORA2 Enterococcus faecium UAA1007: Glutathione metabolism
Organism: Enterococcus faecium UAA1007
4 reactions and 5 genes.

- L-cysteinylglycine + Water -> L-cysteine + Glycine in the cytosol. Alanyl Aminopeptidase (Cys-Gly) (EC 3.4.11.1, 3.4.11.2, 3.4.11.23, 3.4.13.-, 3.4.13.18), encoded by U9M_RS15460 or U9M_RS15985 or U9M_RS03820. Rhea 28786; KEGG R00899; MetaNetX MNXR95828.
- ATP + L-cysteine + L-glutamate -> ADP + gamma-L-Glutamyl-L-cysteine + proton + hydrogenphosphate in the cytosol. Gamma-Glutamylcysteine Synthetase (EC 6.3.2.2), encoded by U9M_RS05930. Rhea 13288; KEGG R00894; MetaNetX MNXR100074.
- ATP + gamma-L-Glutamyl-L-cysteine + Glycine -> ADP + Reduced glutathione + proton + hydrogenphosphate in the cytosol. Glutathione Synthetase (EC 6.3.2.3), encoded by U9M_RS05930. Rhea 13560; KEGG R00497; MetaNetX MNXR100450.
- 2 Reduced glutathione + Nicotinamide adenine dinucleotide phosphate <-> Oxidized glutathione + proton + Nicotinamide adenine dinucleotide phosphate - reduced in the cytosol. glutathione disulfide reductase (EC 1.8.1.7), encoded by U9M_RS07415. MetaNetX MNXR2826.

Genes: U9M_RS15460, U9M_RS15985, U9M_RS03820, U9M_RS05930, U9M_RS07415